Metabolic pathways - Marinobacter sp. JH2 (part 2 of 8)
KEGG pathway marj01100
Organism: Marinobacter sp. JH2 (Prokaryotes > Bacteria > other Gammaproteobacteria > Marinobacter)
Projected from a reference pathway through KEGG orthologs, so not all of it need apply to this organism.

Citrate cycle (TCA cycle, Krebs cycle) (module M00009, complete in this genome)
(4) 2-Oxoglutarate + Enzyme N6-(lipoyl)lysine => [Dihydrolipoyllysine-residue succinyltransferase] S-succinyldihydrolipoyllysine. 2-Oxoglutarate + Thiamin diphosphate <=> 3-Carboxy-1-hydroxypropyl-ThPP + CO2 (R00621, EC 1.2.4.2). Catalysed by 2-oxoglutarate dehydrogenase E1 component: sucA (MARI_09070). Then: 3-Carboxy-1-hydroxypropyl-ThPP + Enzyme N6-(lipoyl)lysine <=> [Dihydrolipoyllysine-residue succinyltransferase] S-succinyldihydrolipoyllysine + Thiamin diphosphate (R03316, EC 1.2.4.2). Catalysed by 2-oxoglutarate dehydrogenase E1 component: sucA. Alternatively: 2-Oxoglutarate + Enzyme N6-(lipoyl)lysine <=> [Dihydrolipoyllysine-residue succinyltransferase] S-succinyldihydrolipoyllysine + CO2 (R01700, EC 1.2.4.2). Catalysed by 2-oxoglutarate dehydrogenase E1 component: sucA.
(5) [Dihydrolipoyllysine-residue succinyltransferase] S-succinyldihydrolipoyllysine => Succinyl-CoA + Enzyme N6-(dihydrolipoyl)lysine. Succinyl-CoA + Enzyme N6-(dihydrolipoyl)lysine <=> CoA + [Dihydrolipoyllysine-residue succinyltransferase] S-succinyldihydrolipoyllysine (R02570, EC 2.3.1.61). Catalysed by 2-oxoglutarate dehydrogenase E2 component (dihydrolipoamide succinyltransferase): sucB (MARI_09080).
(6) Enzyme N6-(dihydrolipoyl)lysine <=> Enzyme N6-(lipoyl)lysine. Enzyme N6-(dihydrolipoyl)lysine + NAD+ <=> Enzyme N6-(lipoyl)lysine + NADH + H+ (R07618, EC 1.8.1.4). Catalysed by dihydrolipoyl dehydrogenase: lpd (MARI_09090), pdhD (MARI_31720).
(7) Succinyl-CoA <=> Succinate. ATP + Succinate + CoA <=> ADP + Orthophosphate + Succinyl-CoA (R00405, EC 6.2.1.5). Catalysed by succinyl-CoA synthetase alpha subunit: sucD (MARI_09110); succinyl-CoA synthetase beta subunit: sucC (MARI_09100).
(8) Succinate <=> Fumarate. Quinone + Succinate <=> Hydroquinone + Fumarate (R02164, EC 1.3.5.1). Catalysed by succinate dehydrogenase flavoprotein subunit: sdhA (MARI_09050); succinate dehydrogenase iron-sulfur subunit: sdhB (MARI_09060); succinate dehydrogenase cytochrome b subunit: sdhC (MARI_09030); succinate dehydrogenase membrane anchor subunit: sdhD (MARI_09040).
(9) Fumarate <=> (S)-Malate. (S)-Malate <=> Fumarate + H2O (R01082, EC 4.2.1.2). Catalysed by fumarate hydratase, class I: fumB (MARI_17080); fumarate hydratase, class II: fumC (MARI_32680).
(10) (S)-Malate <=> Oxaloacetate. (S)-Malate + Quinone <=> Oxaloacetate + Hydroquinone (R00361, EC 1.1.5.4). Catalysed by malate dehydrogenase (quinone): mqo1 (MARI_10600), mqo (MARI_32760).

Valine/isoleucine biosynthesis, pyruvate => valine / 2-oxobutanoate => isoleucine (module M00019, complete in this genome)
(1) Pyruvate <=> (S)-2-Acetolactate. (S)-2-Acetolactate + CO2 <=> 2 Pyruvate (R00226, EC 2.2.1.6). Catalysed by acetolactate synthase I/II/III large subunit: ilvG (MARI_18300), ilvX (MARI_20320), ilvI (MARI_21790); acetolactate synthase I/III small subunit: ilvH (MARI_21780); acetolactate synthase II small subunit: MARI_18310.
(2) (S)-2-Acetolactate <=> 3-Hydroxy-3-methyl-2-oxobutanoic acid (R05071, EC 1.1.1.86). Catalysed by ketol-acid reductoisomerase: ilvC (MARI_21770).
(3) 3-Hydroxy-3-methyl-2-oxobutanoic acid => (R)-2,3-Dihydroxy-3-methylbutanoate. (R)-2,3-Dihydroxy-3-methylbutanoate + NADP+ <=> 3-Hydroxy-3-methyl-2-oxobutanoic acid + NADPH + H+ (R04440, EC 1.1.1.86). Catalysed by ketol-acid reductoisomerase: ilvC.
* Alternative to steps 2-3: (S)-2-Acetolactate => (R)-2,3-Dihydroxy-3-methylbutanoate. (R)-2,3-Dihydroxy-3-methylbutanoate + NADP+ <=> (S)-2-Acetolactate + NADPH + H+ (R04439, EC 1.1.1.86). Catalysed by ketol-acid reductoisomerase: ilvC.
(4) (R)-2,3-Dihydroxy-3-methylbutanoate <=> 3-Methyl-2-oxobutanoic acid. (R)-2,3-Dihydroxy-3-methylbutanoate <=> 3-Methyl-2-oxobutanoic acid + H2O (R04441, EC 4.2.1.9). Catalysed by dihydroxy-acid dehydratase: ilvD_1 (MARI_18320), ilvD_2 (MARI_21150).
(5) 3-Methyl-2-oxobutanoic acid <=> L-Valine. L-Valine + 2-Oxoglutarate <=> 3-Methyl-2-oxobutanoic acid + L-Glutamate (R01214, EC 2.6.1.42). Catalysed by branched-chain amino acid aminotransferase: ilvE (MARI_22740).
(6) New starting compound: 2-Oxobutanoate <=> (S)-2-Aceto-2-hydroxybutanoate. Pyruvate + 2-Oxobutanoate <=> (S)-2-Aceto-2-hydroxybutanoate + CO2 (R08648, EC 2.2.1.6). Catalysed by acetolactate synthase I/II/III large subunit: ilvG, ilvX, ilvI; acetolactate synthase I/III small subunit: ilvH; acetolactate synthase II small subunit: MARI_18310.
(7) (S)-2-Aceto-2-hydroxybutanoate <=> (R)-3-Hydroxy-3-methyl-2-oxopentanoate (R05069, EC 1.1.1.86). Catalysed by ketol-acid reductoisomerase: ilvC.
(8) (R)-3-Hydroxy-3-methyl-2-oxopentanoate => (R)-2,3-Dihydroxy-3-methylpentanoate. (R)-2,3-Dihydroxy-3-methylpentanoate + NADP+ <=> (R)-3-Hydroxy-3-methyl-2-oxopentanoate + NADPH + H+ (R05068, EC 1.1.1.86). Catalysed by ketol-acid reductoisomerase: ilvC.
(9) (R)-2,3-Dihydroxy-3-methylpentanoate <=> (S)-3-Methyl-2-oxopentanoic acid. (R)-2,3-Dihydroxy-3-methylpentanoate <=> (S)-3-Methyl-2-oxopentanoic acid + H2O (R05070, EC 4.2.1.9). Catalysed by dihydroxy-acid dehydratase: ilvD_1, ilvD_2.
(10) (S)-3-Methyl-2-oxopentanoic acid <=> L-Isoleucine. L-Isoleucine + 2-Oxoglutarate <=> (S)-3-Methyl-2-oxopentanoic acid + L-Glutamate (R02199, EC 2.6.1.42). Catalysed by branched-chain amino acid aminotransferase: ilvE.

Heme biosynthesis, plants and bacteria, glutamate => heme (module M00121, complete in this genome)
(1) L-Glutamate <=> L-Glutamyl-tRNA(Glu). tRNA(Glu) + L-Glutamate + ATP <=> L-Glutamyl-tRNA(Glu) + Diphosphate + AMP (R05578, EC 6.1.1.17). Catalysed by glutamyl-tRNA synthetase: gltX (MARI_15560).
(2) L-Glutamyl-tRNA(Glu) <=> (S)-4-Amino-5-oxopentanoate. L-Glutamyl-tRNA(Glu) + NADPH + H+ <=> (S)-4-Amino-5-oxopentanoate + tRNA(Glu) + NADP+ (R04109, EC 1.2.1.70). Catalysed by glutamyl-tRNA reductase: hemA (MARI_20530).
(3) (S)-4-Amino-5-oxopentanoate <=> 5-Aminolevulinate. 5-Aminolevulinate <=> (S)-4-Amino-5-oxopentanoate (R02272, EC 5.4.3.8). Catalysed by glutamate-1-semialdehyde 2,1-aminomutase: hemL (MARI_23540).
(4) 5-Aminolevulinate <=> Porphobilinogen. 2 5-Aminolevulinate <=> Porphobilinogen + 2 H2O (R00036, EC 4.2.1.24). Catalysed by porphobilinogen synthase: hemB (MARI_30700).
(5) Porphobilinogen <=> Hydroxymethylbilane. 4 Porphobilinogen + H2O <=> Hydroxymethylbilane + 4 Ammonia (R00084, EC 2.5.1.61). Catalysed by hydroxymethylbilane synthase: hemC (MARI_24510).
(6) Hydroxymethylbilane <=> Uroporphyrinogen III. Hydroxymethylbilane <=> Uroporphyrinogen III + H2O (R03165, EC 4.2.1.75). Catalysed by uroporphyrinogen-III synthase: hemD (MARI_24520).
(7) Uroporphyrinogen III <=> Coproporphyrinogen III. Uroporphyrinogen III <=> Coproporphyrinogen III + 4 CO2 (R03197, EC 4.1.1.37). Catalysed by uroporphyrinogen decarboxylase: hemE (MARI_22210).
(8) Coproporphyrinogen III <=> Protoporphyrinogen IX. Coproporphyrinogen III + Oxygen <=> Protoporphyrinogen IX + 2 CO2 + 2 H2O (R03220, EC 1.3.3.3). Catalysed by coproporphyrinogen III oxidase: hemF (MARI_27510). Alternatively: Coproporphyrinogen III + 2 S-Adenosyl-L-methionine <=> Protoporphyrinogen IX + 2 CO2 + 2 L-Methionine + 2 5'-Deoxyadenosine (R06895, EC 1.3.98.3). Catalysed by oxygen-independent coproporphyrinogen III oxidase: hemN_1 (MARI_00620).
(9) Protoporphyrinogen IX <=> Protoporphyrin. Protoporphyrinogen IX + 3 Acceptor <=> Protoporphyrin + 3 Reduced acceptor (R12605, EC 1.3.99.-). Catalysed by protoporphyrinogen IX oxidase: MARI_23510.
(10) Protoporphyrin <=> Heme. Protoporphyrin + Fe2+ <=> Heme + 2 H+ (R00310, EC 4.98.1.1). Catalysed by protoporphyrin/coproporphyrin ferrochelatase: hemH (MARI_11580).

Histidine biosynthesis, PRPP => histidine (module M00026, complete in this genome)
(1) 5-Phospho-alpha-D-ribose 1-diphosphate <=> 1-(5-Phospho-D-ribosyl)-ATP. 1-(5-Phospho-D-ribosyl)-ATP + Diphosphate <=> ATP + 5-Phospho-alpha-D-ribose 1-diphosphate (R01071, EC 2.4.2.17). Catalysed by ATP phosphoribosyltransferase: hisG (MARI_04030); ATP phosphoribosyltransferase regulatory subunit: hisZ (MARI_03360).
(2) 1-(5-Phospho-D-ribosyl)-ATP <=> Phosphoribosyl-AMP. 1-(5-Phospho-D-ribosyl)-ATP + H2O <=> Phosphoribosyl-AMP + Diphosphate (R04035, EC 3.6.1.31). Catalysed by phosphoribosyl-ATP pyrophosphohydrolase: hisE (MARI_32310).
(3) Phosphoribosyl-AMP <=> 5-(5-Phospho-D-ribosylaminoformimino)-1-(5-phosphoribosyl)-imidazole-4-carboxamide. Phosphoribosyl-AMP + H2O <=> 5-(5-Phospho-D-ribosylaminoformimino)-1-(5-phosphoribosyl)-imidazole-4-carboxamide (R04037, EC 3.5.4.19). Catalysed by phosphoribosyl-AMP cyclohydrolase: hisI (MARI_32320).
(4) 5-(5-Phospho-D-ribosylaminoformimino)-1-(5-phosphoribosyl)-imidazole-4-carboxamide <=> N-(5'-Phospho-D-1'-ribulosylformimino)-5-amino-1-(5''-phospho-D-ribosyl)-4-imidazolecarboxamide (R04640, EC 5.3.1.16). Catalysed by phosphoribosylformimino-5-aminoimidazole carboxamide ribotide isomerase: MARI_00010.
(5) N-(5'-Phospho-D-1'-ribulosylformimino)-5-amino-1-(5''-phospho-D-ribosyl)-4-imidazolecarboxamide <=> D-erythro-1-(Imidazol-4-yl)glycerol 3-phosphate. N-(5'-Phospho-D-1'-ribulosylformimino)-5-amino-1-(5''-phospho-D-ribosyl)-4-imidazolecarboxamide + L-Glutamine <=> D-erythro-1-(Imidazol-4-yl)glycerol 3-phosphate + 1-(5'-Phosphoribosyl)-5-amino-4-imidazolecarboxamide + L-Glutamate (R04558, EC 4.3.2.10). Catalysed by imidazole glycerol-phosphate synthase subunit HisF: hisF (MARI_00020); imidazole glycerol-phosphate synthase subunit HisH: hisH (MARI_33790).
(6) D-erythro-1-(Imidazol-4-yl)glycerol 3-phosphate <=> 3-(Imidazol-4-yl)-2-oxopropyl phosphate. D-erythro-1-(Imidazol-4-yl)glycerol 3-phosphate <=> 3-(Imidazol-4-yl)-2-oxopropyl phosphate + H2O (R03457, EC 4.2.1.19). Catalysed by imidazoleglycerol-phosphate dehydratase: hisB (MARI_33780).
(7) 3-(Imidazol-4-yl)-2-oxopropyl phosphate <=> L-Histidinol phosphate. L-Histidinol phosphate + 2-Oxoglutarate <=> 3-(Imidazol-4-yl)-2-oxopropyl phosphate + L-Glutamate (R03243, EC 2.6.1.9). Catalysed by histidinol-phosphate aminotransferase: hisC_1 (MARI_04050), hisC_2 (MARI_07920).
(8) L-Histidinol phosphate <=> L-Histidinol. L-Histidinol phosphate + H2O <=> L-Histidinol + Orthophosphate (R03013, EC 3.1.3.15). Catalysed by histidinol-phosphatase: MARI_22440.
(9) L-Histidinol <=> L-Histidinal. L-Histidinol + NAD+ <=> L-Histidinal + NADH + H+ (R03012, EC 1.1.1.23). Catalysed by histidinol dehydrogenase: hisD (MARI_04040).
(10) L-Histidinal <=> L-Histidine. L-Histidinal + H2O + NAD+ <=> L-Histidine + NADH + H+ (R01163, EC 1.1.1.23). Catalysed by histidinol dehydrogenase: hisD.

Lysine biosynthesis, succinyl-DAP pathway, aspartate => lysine (module M00016, complete in this genome)
(1) L-Aspartate <=> 4-Phospho-L-aspartate. ATP + L-Aspartate <=> ADP + 4-Phospho-L-aspartate (R00480, EC 2.7.2.4). Catalysed by aspartate kinase: lysC (MARI_07510), ask (MARI_26730).
(2) 4-Phospho-L-aspartate <=> L-Aspartate 4-semialdehyde. L-Aspartate 4-semialdehyde + Orthophosphate + NADP+ <=> 4-Phospho-L-aspartate + NADPH + H+ (R02291, EC 1.2.1.11). Catalysed by aspartate-semialdehyde dehydrogenase: asd (MARI_12350).
(3) L-Aspartate 4-semialdehyde <=> (2S,4S)-4-Hydroxy-2,3,4,5-tetrahydrodipicolinate. L-Aspartate 4-semialdehyde + Pyruvate <=> (2S,4S)-4-Hydroxy-2,3,4,5-tetrahydrodipicolinate + H2O (R10147, EC 4.3.3.7). Catalysed by 4-hydroxy-tetrahydrodipicolinate synthase: dapA (MARI_13900).
(4) (2S,4S)-4-Hydroxy-2,3,4,5-tetrahydrodipicolinate <=> 2,3,4,5-Tetrahydrodipicolinate. 2,3,4,5-Tetrahydrodipicolinate + NAD+ + H2O <=> (2S,4S)-4-Hydroxy-2,3,4,5-tetrahydrodipicolinate + NADH + H+ (R04198, EC 1.17.1.8). Catalysed by 4-hydroxy-tetrahydrodipicolinate reductase: dapB (MARI_33110). Alternatively: 2,3,4,5-Tetrahydrodipicolinate + NADP+ + H2O <=> (2S,4S)-4-Hydroxy-2,3,4,5-tetrahydrodipicolinate + NADPH + H+ (R04199, EC 1.17.1.8). Catalysed by 4-hydroxy-tetrahydrodipicolinate reductase: dapB.
(5) 2,3,4,5-Tetrahydrodipicolinate <=> N-Succinyl-2-L-amino-6-oxoheptanedioate. Succinyl-CoA + 2,3,4,5-Tetrahydrodipicolinate + H2O <=> CoA + N-Succinyl-2-L-amino-6-oxoheptanedioate (R04365, EC 2.3.1.117). Catalysed by 2,3,4,5-tetrahydropyridine-2,6-dicarboxylate N-succinyltransferase: dapD (MARI_05110).
(6) N-Succinyl-2-L-amino-6-oxoheptanedioate <=> N-Succinyl-LL-2,6-diaminoheptanedioate. N-Succinyl-LL-2,6-diaminoheptanedioate + 2-Oxoglutarate <=> N-Succinyl-2-L-amino-6-oxoheptanedioate + L-Glutamate (R04475, EC 2.6.1.17). Catalysed by N-succinyldiaminopimelate aminotransferase: dapL (MARI_05130).
(7) N-Succinyl-LL-2,6-diaminoheptanedioate <=> LL-2,6-Diaminoheptanedioate. N-Succinyl-LL-2,6-diaminoheptanedioate + H2O <=> Succinate + LL-2,6-Diaminoheptanedioate (R02734, EC 3.5.1.18). Catalysed by succinyl-diaminopimelate desuccinylase: dapE (MARI_05100).
(8) LL-2,6-Diaminoheptanedioate <=> meso-2,6-Diaminoheptanedioate (R02735, EC 5.1.1.7). Catalysed by diaminopimelate epimerase: dapF (MARI_24440).
(9) meso-2,6-Diaminoheptanedioate <=> L-Lysine. meso-2,6-Diaminoheptanedioate <=> L-Lysine + CO2 (R00451, EC 4.1.1.20). Catalysed by diaminopimelate decarboxylase: lysA (MARI_24450).

Cobalamin biosynthesis, cobyrinate a,c-diamide => cobalamin (module M00122, complete in this genome)
(1) Cob(II)yrinate a,c diamide <=> Adenosyl cobyrinate a,c diamide. 2 ATP + 2 Cob(II)yrinate a,c diamide + [Reduced NADPH---hemoprotein reductase] <=> 2 Triphosphate + 2 Adenosyl cobyrinate a,c diamide + [Oxidized NADPH---hemoprotein reductase] (R12184, EC 2.5.1.17). Catalysed by cob(I)alamin adenosyltransferase: cobO_1 (MARI_07420); cob(I)alamin adenosyltransferase: cobO_2 (MARI_26170).
(2) Adenosyl cobyrinate a,c diamide <=> Adenosyl cobyrinate hexaamide. Adenosyl cobyrinate a,c diamide + 4 L-Glutamine + 4 ATP + 4 H2O <=> Adenosyl cobyrinate hexaamide + 4 L-Glutamate + 4 Orthophosphate + 4 ADP (R05225, EC 6.3.5.10). Catalysed by adenosylcobyric acid synthase: cobQ (MARI_26160).
(3) Adenosyl cobyrinate hexaamide <=> Adenosyl cobinamide. ATP + Adenosyl cobyrinate hexaamide + (R)-1-Aminopropan-2-ol <=> ADP + Orthophosphate + Adenosyl cobinamide (R07302, EC 6.3.1.10). Catalysed by cobalamin biosynthesis protein CobC: hisC_3 (MARI_26230); adenosylcobinamide-phosphate synthase: cobD (MARI_26240).
(4) Adenosyl cobinamide <=> Adenosyl cobinamide phosphate. Adenosyl cobinamide + ATP <=> Adenosyl cobinamide phosphate + ADP (R05221, EC 2.7.1.156). Catalysed by adenosylcobinamide kinase / adenosylcobinamide-phosphate guanylyltransferase: cobP (MARI_26270). Alternatively: Adenosyl cobinamide + GTP <=> Adenosyl cobinamide phosphate + GDP (R06558, EC 2.7.1.156). Catalysed by adenosylcobinamide kinase / adenosylcobinamide-phosphate guanylyltransferase: cobP.
* Alternative to steps 3-4: Adenosyl cobyrinate hexaamide <=> Adenosyl cobinamide phosphate. Adenosyl cobyrinate hexaamide + D-1-Aminopropan-2-ol O-phosphate + ATP <=> Adenosyl cobinamide phosphate + ADP + Orthophosphate (R06529, EC 6.3.1.10). Catalysed by cobalamin biosynthesis protein CobC: hisC_3; adenosylcobinamide-phosphate synthase: cobD.
(5) Adenosyl cobinamide phosphate <=> Adenosine-GDP-cobinamide. Adenosyl cobinamide phosphate + GTP <=> Adenosine-GDP-cobinamide + Diphosphate (R05222, EC 2.7.7.62). Catalysed by adenosylcobinamide kinase / adenosylcobinamide-phosphate guanylyltransferase: cobP.
(6) New starting compound: Dimethylbenzimidazole <=> N1-(5-Phospho-alpha-D-ribosyl)-5,6-dimethylbenzimidazole. Nicotinate D-ribonucleotide + Dimethylbenzimidazole <=> Nicotinate + N1-(5-Phospho-alpha-D-ribosyl)-5,6-dimethylbenzimidazole + H+ (R04148, EC 2.4.2.21). Catalysed by nicotinate-nucleotide--dimethylbenzimidazole phosphoribosyltransferase: cobT (MARI_26250).
(7) N1-(5-Phospho-alpha-D-ribosyl)-5,6-dimethylbenzimidazole <=> alpha-Ribazole. N1-(5-Phospho-alpha-D-ribosyl)-5,6-dimethylbenzimidazole + H2O <=> alpha-Ribazole + Orthophosphate (R04594, EC 3.1.3.73). Catalysed by alpha-ribazole phosphatase: MARI_26260.
(8) Adenosine-GDP-cobinamide + alpha-Ribazole <=> Cobamide coenzyme. Cobamide coenzyme + GMP <=> Adenosine-GDP-cobinamide + alpha-Ribazole (R05223, EC 2.7.8.26). Catalysed by adenosylcobinamide-GDP ribazoletransferase: cobS (MARI_26000).

Pimeloyl-ACP biosynthesis, BioC-BioH pathway, malonyl-ACP => pimeloyl-ACP (module M00572, complete in this genome)
(1) Malonyl-[acyl-carrier protein] <=> Malonyl-[acp] methyl ester. S-Adenosyl-L-methionine + Malonyl-[acyl-carrier protein] <=> S-Adenosyl-L-homocysteine + Malonyl-[acp] methyl ester (R09543, EC 2.1.1.197). Catalysed by malonyl-CoA O-methyltransferase: bioC (MARI_03470).
(2) Malonyl-[acp] methyl ester <=> 3-Ketoglutaryl-[acp] methyl ester. Malonyl-[acp] methyl ester + Malonyl-[acyl-carrier protein] <=> 3-Ketoglutaryl-[acp] methyl ester + CO2 + Acyl-carrier protein (R10115, EC 2.3.1.179, 2.3.1.41). Catalysed by 3-oxoacyl-[acyl-carrier-protein] synthase I: fabB; 3-oxoacyl-[acyl-carrier-protein] synthase II: fabF.
(3) 3-Ketoglutaryl-[acp] methyl ester <=> 3-Hydroxyglutaryl-[acp] methyl ester. 3-Ketoglutaryl-[acp] methyl ester + NADPH + H+ <=> 3-Hydroxyglutaryl-[acp] methyl ester + NADP+ (R10116, EC 1.1.1.100). Catalysed by 3-oxoacyl-[acyl-carrier protein] reductase: fabG_1, MARI_16800, fabG_2.
(4) 3-Hydroxyglutaryl-[acp] methyl ester <=> Enoylglutaryl-[acp] methyl ester. 3-Hydroxyglutaryl-[acp] methyl ester <=> Enoylglutaryl-[acp] methyl ester + H2O (R10117, EC 4.2.1.59). Catalysed by 3-hydroxyacyl-[acyl-carrier-protein] dehydratase: fabZ.
(5) Enoylglutaryl-[acp] methyl ester <=> Glutaryl-[acp] methyl ester. Enoylglutaryl-[acp] methyl ester + NADPH + H+ <=> Glutaryl-[acp] methyl ester + NADP+ (R10118, EC 1.3.1.10). Catalysed by enoyl-[acyl-carrier protein] reductase I: fabI.
(6) Glutaryl-[acp] methyl ester <=> 3-Ketopimeloyl-[acp] methyl ester. Glutaryl-[acp] methyl ester + Malonyl-[acyl-carrier protein] <=> 3-Ketopimeloyl-[acp] methyl ester + CO2 + Acyl-carrier protein (R10119, EC 2.3.1.179, 2.3.1.41). Catalysed by 3-oxoacyl-[acyl-carrier-protein] synthase I: fabB; 3-oxoacyl-[acyl-carrier-protein] synthase II: fabF.
(7) 3-Ketopimeloyl-[acp] methyl ester <=> 3-Hydroxypimeloyl-[acp] methyl ester. 3-Ketopimeloyl-[acp] methyl ester + NADPH + H+ <=> 3-Hydroxypimeloyl-[acp] methyl ester + NADP+ (R10120, EC 1.1.1.100). Catalysed by 3-oxoacyl-[acyl-carrier protein] reductase: fabG_1, MARI_16800, fabG_2.
(8) 3-Hydroxypimeloyl-[acp] methyl ester <=> Enoylpimeloyl-[acp] methyl ester. 3-Hydroxypimeloyl-[acp] methyl ester <=> Enoylpimeloyl-[acp] methyl ester + H2O (R10121, EC 4.2.1.59). Catalysed by 3-hydroxyacyl-[acyl-carrier-protein] dehydratase: fabZ.
(9) Enoylpimeloyl-[acp] methyl ester <=> Pimeloyl-[acyl-carrier protein] methyl ester. Enoylpimeloyl-[acp] methyl ester + NADPH + H+ <=> Pimeloyl-[acyl-carrier protein] methyl ester + NADP+ (R10122, EC 1.3.1.10). Catalysed by enoyl-[acyl-carrier protein] reductase I: fabI.
(10) Pimeloyl-[acyl-carrier protein] methyl ester <=> Pimeloyl-[acyl-carrier protein]. Pimeloyl-[acyl-carrier protein] methyl ester + H2O <=> Pimeloyl-[acyl-carrier protein] + Methanol (R09725, EC 3.1.1.85). Catalysed by pimeloyl-[acyl-carrier protein] methyl ester esterase: MARI_05680.

Leucine degradation, leucine => acetoacetate + acetyl-CoA (module M00036, complete in this genome)
(1) L-Leucine <=> 4-Methyl-2-oxopentanoate. L-Leucine + 2-Oxoglutarate <=> 4-Methyl-2-oxopentanoate + L-Glutamate (R01090, EC 2.6.1.42). Catalysed by branched-chain amino acid aminotransferase: ilvE.
(2) 4-Methyl-2-oxopentanoate + Enzyme N6-(lipoyl)lysine => [Dihydrolipoyllysine-residue (2-methylpropanoyl)transferase] S-(3-methylbutanoyl)dihydrolipoyllysine. 4-Methyl-2-oxopentanoate + Thiamin diphosphate <=> 3-Methyl-1-hydroxybutyl-ThPP + CO2 (R07601, EC 1.2.4.4). Catalysed by 2-oxoisovalerate dehydrogenase E1 component subunit alpha: pdhA (MARI_19300); 2-oxoisovalerate dehydrogenase E1 component subunit beta: pdhB (MARI_19290). Then: 3-Methyl-1-hydroxybutyl-ThPP + Enzyme N6-(lipoyl)lysine <=> [Dihydrolipoyllysine-residue (2-methylpropanoyl)transferase] S-(3-methylbutanoyl)dihydrolipoyllysine + Thiamin diphosphate (R07602, EC 1.2.4.4). Catalysed by 2-oxoisovalerate dehydrogenase E1 component subunit alpha: pdhA; 2-oxoisovalerate dehydrogenase E1 component subunit beta: pdhB.
(3) [Dihydrolipoyllysine-residue (2-methylpropanoyl)transferase] S-(3-methylbutanoyl)dihydrolipoyllysine <=> 3-Methylbutanoyl-CoA + Enzyme N6-(dihydrolipoyl)lysine. 3-Methylbutanoyl-CoA + Enzyme N6-(dihydrolipoyl)lysine <=> CoA + [Dihydrolipoyllysine-residue (2-methylpropanoyl)transferase] S-(3-methylbutanoyl)dihydrolipoyllysine (R04097, EC 2.3.1.168). Catalysed by 2-oxoisovalerate dehydrogenase E2 component (dihydrolipoyl transacylase): bkdB (MARI_19280).
(4) Enzyme N6-(dihydrolipoyl)lysine <=> Enzyme N6-(lipoyl)lysine. Reaction R07618 (lpd, pdhD), as in step 6 of module M00009.
(5) From the product of step 3: 3-Methylbutanoyl-CoA <=> 3-Methylcrotonyl-CoA. 3-Methylbutanoyl-CoA + FAD <=> 3-Methylcrotonyl-CoA + FADH2 (R04095, EC 1.3.8.4, 1.3.8.7). Catalysed by acyl-CoA dehydrogenase: acdA_2, carC, mmgC_2, bbsG, mmgC_5; isovaleryl-CoA dehydrogenase: mmgC_3 (MARI_18410).
(6) 3-Methylcrotonyl-CoA <=> 3-Methylglutaconyl-CoA. ATP + 3-Methylcrotonyl-CoA + HCO3- <=> ADP + Orthophosphate + 3-Methylglutaconyl-CoA (R04138, EC 6.4.1.4). Catalysed by 3-methylcrotonyl-CoA carboxylase alpha subunit: accA1_2 (MARI_18440); 3-methylcrotonyl-CoA carboxylase beta subunit: MARI_18420.
(7) 3-Methylglutaconyl-CoA <=> (S)-3-Hydroxy-3-methylglutaryl-CoA. (S)-3-Hydroxy-3-methylglutaryl-CoA <=> 3-Methylglutaconyl-CoA + H2O (R02085, EC 4.2.1.18). Catalysed by methylglutaconyl-CoA hydratase: paaF_1 (MARI_18430).
(8) (S)-3-Hydroxy-3-methylglutaryl-CoA <=> Acetoacetate. (S)-3-Hydroxy-3-methylglutaryl-CoA <=> Acetyl-CoA + Acetoacetate (R01360, EC 4.1.3.4). Catalysed by hydroxymethylglutaryl-CoA lyase: liuE (MARI_18450).

Ubiquinone biosynthesis, prokaryotes, chorismate (+ polyprenyl-PP) => ubiquinol (module M00117, complete in this genome)
(1) Chorismate <=> 4-Hydroxybenzoate. 4-Hydroxybenzoate + Pyruvate <=> Chorismate (R01302, EC 4.1.3.40). Catalysed by chorismate lyase: ubiC (MARI_30560).
(2) 4-Hydroxybenzoate + all-trans-Polyprenyl diphosphate <=> 4-Hydroxy-3-polyprenylbenzoate. all-trans-Polyprenyl diphosphate + 4-Hydroxybenzoate <=> 4-Hydroxy-3-polyprenylbenzoate + Diphosphate (R05000, EC 2.5.1.39). Catalysed by 4-hydroxybenzoate polyprenyltransferase: ubiA (MARI_30550).
(3) 4-Hydroxy-3-polyprenylbenzoate <=> 2-Polyprenylphenol. 2-Polyprenylphenol + CO2 <=> 4-Hydroxy-3-polyprenylbenzoate (R04985, EC 4.1.1.98). Catalysed by 4-hydroxy-3-polyprenylbenzoate decarboxylase: ubiD (MARI_24560); flavin prenyltransferase: ubiX (MARI_20930).
(4) 2-Polyprenylphenol <=> 2-Polyprenyl-6-hydroxyphenol. 2-Polyprenylphenol + NADPH + H+ + Oxygen <=> 2-Polyprenyl-6-hydroxyphenol + NADP+ + H2O (R08768, EC 1.14.13.240). Catalysed by 2-polyprenylphenol 6-hydroxylase: ubiI (MARI_32250).
(5) 2-Polyprenyl-6-hydroxyphenol <=> 2-Polyprenyl-6-methoxyphenol. 2-Polyprenyl-6-hydroxyphenol + S-Adenosyl-L-methionine <=> 2-Polyprenyl-6-methoxyphenol + S-Adenosyl-L-homocysteine (R08769, EC 2.1.1.222). Catalysed by 2-polyprenyl-6-hydroxyphenyl methylase / 3-demethylubiquinone-9 3-methyltransferase: ubiG (MARI_06600).
(6) 2-Polyprenyl-6-methoxyphenol <=> 2-Methoxy-6-all-trans-polyprenyl-1,4-benzoquinol. 2-Polyprenyl-6-methoxyphenol + Oxygen <=> 2-Methoxy-6-all-trans-polyprenyl-1,4-benzoquinol + H2O (R12658, EC 1.14.13.-). Catalysed by 2-octaprenyl-6-methoxyphenol hydroxylase: ubiH (MARI_32240).
(7) 2-Methoxy-6-all-trans-polyprenyl-1,4-benzoquinol <=> 5-Methoxy-2-methyl-3-(all-trans-polyprenyl)benzene-1,4-diol. S-Adenosyl-L-methionine + 2-Methoxy-6-all-trans-polyprenyl-1,4-benzoquinol <=> S-Adenosyl-L-homocysteine + 5-Methoxy-2-methyl-3-(all-trans-polyprenyl)benzene-1,4-diol (R09737, EC 2.1.1.201). Catalysed by demethylmenaquinone methyltransferase / 2-methoxy-6-polyprenyl-1,4-benzoquinol methylase: ubiE (MARI_32360).
(8) 5-Methoxy-2-methyl-3-(all-trans-polyprenyl)benzene-1,4-diol <=> 3-Demethylubiquinol. 5-Methoxy-2-methyl-3-(all-trans-polyprenyl)benzene-1,4-diol + Reduced acceptor + Oxygen <=> 3-Demethylubiquinol + Acceptor + H2O (R12067, EC 1.14.99.60). Catalysed by 3-demethoxyubiquinol 3-hydroxylase: ubiF (MARI_30350).
(9) 3-Demethylubiquinol <=> Ubiquinol. S-Adenosyl-L-methionine + 3-Demethylubiquinol <=> S-Adenosyl-L-homocysteine + Ubiquinol (R12657, EC 2.1.1.64). Catalysed by 2-polyprenyl-6-hydroxyphenyl methylase / 3-demethylubiquinone-9 3-methyltransferase: ubiG.

Methylcitrate cycle (module M00982, complete in this genome)
(1) Oxaloacetate + Propanoyl-CoA <=> 2-Methylcitrate. 2-Methylcitrate + CoA <=> Propanoyl-CoA + Oxaloacetate + H2O (R00931, EC 2.3.3.5). Catalysed by 2-methylcitrate synthase: prpC.
(2) 2-Methylcitrate <=> 2-Methyl-trans-aconitate. 2-Methylcitrate <=> 2-Methyl-trans-aconitate + H2O (R11263, EC 4.2.1.117). Catalysed by 2-methylcitrate dehydratase (2-methyl-trans-aconitate forming): acnD (MARI_13240).
(3) 2-Methyl-trans-aconitate <=> (Z)-But-2-ene-1,2,3-tricarboxylate (R11264, EC 5.3.3.-). Catalysed by 2-methylaconitate isomerase: prpF (MARI_13230).
* Alternative to steps 2-3: 2-Methylcitrate <=> (Z)-But-2-ene-1,2,3-tricarboxylate. 2-Methylcitrate <=> (Z)-But-2-ene-1,2,3-tricarboxylate + H2O (R04424, EC 4.2.1.79). Catalysed by 2-methylcitrate dehydratase: prpD (MARI_13220).
(4) (Z)-But-2-ene-1,2,3-tricarboxylate <=> (2S,3R)-3-Hydroxybutane-1,2,3-tricarboxylate. (2S,3R)-3-Hydroxybutane-1,2,3-tricarboxylate <=> (Z)-But-2-ene-1,2,3-tricarboxylate + H2O (R04425, EC 4.2.1.99). Catalysed by aconitate hydratase 2 / 2-methylisocitrate dehydratase: acnB; aconitate hydratase A / 2-methylisocitrate dehydratase: acnA.
(5) (2S,3R)-3-Hydroxybutane-1,2,3-tricarboxylate <=> Succinate. (2S,3R)-3-Hydroxybutane-1,2,3-tricarboxylate <=> Pyruvate + Succinate (R00409, EC 4.1.3.30). Catalysed by isocitrate/methylisocitrate lyase: MARI_31900; methylisocitrate lyase: prpB (MARI_13260).
(6) Succinate <=> Fumarate. Reaction R02164 (sdhA, sdhB, sdhC, sdhD), as in step 8 of module M00009.
(7) Fumarate <=> (S)-Malate. Reaction R01082 (fumB, fumC), as in step 9 of module M00009.
(8) (S)-Malate <=> Oxaloacetate. Reaction R00361 (mqo1, mqo), as in step 10 of module M00009.

Deoxyribonucleotide biosynthesis, ADP/GDP/CDP/UDP => dATP/dGTP/dCTP/dUTP (module M00053, complete in this genome)
(1) ADP <=> dADP. dADP + Thioredoxin disulfide + H2O <=> Thioredoxin + ADP (R02017, EC 1.17.4.1). Catalysed by ribonucleoside-diphosphate reductase alpha chain: MARI_08370, nrdA (MARI_28340); ribonucleoside-diphosphate reductase beta chain: nrdB (MARI_28350).
(2) dADP <=> dATP. ATP + dADP <=> ADP + dATP (R01137, EC 2.7.4.6). Catalysed by nucleoside-diphosphate kinase: ndk (MARI_08750).
(3) New starting compound: GDP <=> dGDP. dGDP + Thioredoxin disulfide + H2O <=> GDP + Thioredoxin (R02019, EC 1.17.4.1). Catalysed by ribonucleoside-diphosphate reductase alpha chain: MARI_08370, nrdA; ribonucleoside-diphosphate reductase beta chain: nrdB.
(4) dGDP <=> dGTP. ATP + dGDP <=> ADP + dGTP (R01857, EC 2.7.4.6). Catalysed by nucleoside-diphosphate kinase: ndk.
(5) New starting compound: CDP <=> dCDP. dCDP + Thioredoxin disulfide + H2O <=> Thioredoxin + CDP (R02024, EC 1.17.4.1). Catalysed by ribonucleoside-diphosphate reductase alpha chain: MARI_08370, nrdA; ribonucleoside-diphosphate reductase beta chain: nrdB.
(6) dCDP <=> dCTP. ATP + dCDP <=> ADP + dCTP (R02326, EC 2.7.4.6). Catalysed by nucleoside-diphosphate kinase: ndk.
(7) New starting compound: UDP <=> dUDP. dUDP + Thioredoxin disulfide + H2O <=> Thioredoxin + UDP (R02018, EC 1.17.4.1). Catalysed by ribonucleoside-diphosphate reductase alpha chain: MARI_08370, nrdA; ribonucleoside-diphosphate reductase beta chain: nrdB.
(8) dUDP <=> dUTP. ATP + dUDP <=> ADP + dUTP (R02331, EC 2.7.4.6). Catalysed by nucleoside-diphosphate kinase: ndk.

Siroheme biosynthesis, glutamyl-tRNA => siroheme (module M00846, complete in this genome)
(1) L-Glutamyl-tRNA(Glu) <=> (S)-4-Amino-5-oxopentanoate. Reaction R04109 (hemA), as in step 2 of module M00121.
(2) (S)-4-Amino-5-oxopentanoate <=> 5-Aminolevulinate. Reaction R02272 (hemL), as in step 3 of module M00121.
(3) 5-Aminolevulinate <=> Porphobilinogen. Reaction R00036 (hemB), as in step 4 of module M00121.
(4) Porphobilinogen <=> Hydroxymethylbilane. Reaction R00084 (hemC), as in step 5 of module M00121.
(5) Hydroxymethylbilane <=> Uroporphyrinogen III. Reaction R03165 (hemD), as in step 6 of module M00121.
(6) Uroporphyrinogen III <=> Precorrin 2. 2 S-Adenosyl-L-methionine + Uroporphyrinogen III <=> 2 S-Adenosyl-L-homocysteine + Precorrin 2 (R03194, EC 2.1.1.107). Catalysed by uroporphyrin-III C-methyltransferase / precorrin-2 dehydrogenase / sirohydrochlorin ferrochelatase: cysG_1 (MARI_00410); uroporphyrin-III C-methyltransferase: cysG_2 (MARI_12190); uroporphyrin-III C-methyltransferase: MARI_24530.
(7) Precorrin 2 <=> Sirohydrochlorin. Precorrin 2 + NAD+ <=> Sirohydrochlorin + NADH + H+ (R03947, EC 1.3.1.76). Catalysed by uroporphyrin-III C-methyltransferase / precorrin-2 dehydrogenase / sirohydrochlorin ferrochelatase: cysG_1.
(8) Sirohydrochlorin <=> Siroheme. Siroheme + 2 H+ <=> Fe2+ + Sirohydrochlorin (R02864, EC 4.99.1.4). Catalysed by uroporphyrin-III C-methyltransferase / precorrin-2 dehydrogenase / sirohydrochlorin ferrochelatase: cysG_1.

Ubiquinone biosynthesis, O2-independent, prokaryotes, chorismate (+ polyprenyl-PP) => ubiquinol (module M00989, complete in this genome)
(1) Chorismate <=> 4-Hydroxybenzoate. Reaction R01302 (ubiC), as in step 1 of module M00117.
(2) 4-Hydroxybenzoate + all-trans-Polyprenyl diphosphate <=> 4-Hydroxy-3-polyprenylbenzoate. Reaction R05000 (ubiA), as in step 2 of module M00117.
(3) 4-Hydroxy-3-polyprenylbenzoate <=> 2-Polyprenylphenol. Reaction R04985 (ubiD, ubiX), as in step 3 of module M00117.
(4) 2-Polyprenylphenol <=> 2-Polyprenyl-6-hydroxyphenol. 2-Polyprenylphenol + Prephenate + Acceptor <=> 2-Polyprenyl-6-hydroxyphenol + Phenylpyruvate + CO2 + Reduced acceptor (R13439, EC 1.97.1.15). Catalysed by 2-(all-trans-polyprenyl)phenol 6-hydroxylase (prephenate) UbiU: yhbU (MARI_00660); 2-(all-trans-polyprenyl)phenol 6-hydroxylase (prephenate) UbiV: MARI_00670.
(5) 2-Polyprenyl-6-hydroxyphenol <=> 2-Polyprenyl-6-methoxyphenol. Reaction R08769 (ubiG), as in step 5 of module M00117.
(6) 2-Polyprenyl-6-methoxyphenol <=> 2-Methoxy-6-all-trans-polyprenyl-1,4-benzoquinol. 2-Polyprenyl-6-methoxyphenol + Prephenate + Acceptor <=> 2-Methoxy-6-all-trans-polyprenyl-1,4-benzoquinol + Phenylpyruvate + CO2 + Reduced acceptor (R13440, EC 1.97.1.15). Catalysed by 2-(all-trans-polyprenyl)phenol 6-hydroxylase (prephenate) UbiU: yhbU; 2-(all-trans-polyprenyl)phenol 6-hydroxylase (prephenate) UbiV: MARI_00670.
(7) 2-Methoxy-6-all-trans-polyprenyl-1,4-benzoquinol <=> 5-Methoxy-2-methyl-3-(all-trans-polyprenyl)benzene-1,4-diol. Reaction R09737 (ubiE), as in step 7 of module M00117.
